One subsystem of Pichia pastoris genome-scale metabolic model (pkocabas80/iPichia2), a genome-scale metabolic model of Komagataella pastoris: 7 reactions and 7 genes.

1. acid phosphatase, extracellular (secreted), EC 3.1.3.2
   H2O + FMN → phosphate + riboflavin  (extracellular space)
   Genes: PAS_chr2-1_0103

2. 2,5-diamino-6-ribosylamino-4(3H)-pyrimidinone 5'-phosphate reductase (nadph), EC 1.1.1.302
   h+ + Nicotinamide adenine dinucleotide phosphate - reduced + 2,5-diamino-6-hydroxy-4-(5'-phosphoribosylamino)-pyrimidine → Nicotinamide adenine dinucleotide phosphate + 2,5-diamino-6-ribitylamino-4(3h)-pyrimidinone 5'-phosphate  (cytosol)
   Genes: PAS_chr3_0156

3. riboflavin kinase, mitochondrial, EC 2.7.1.26
   ATP + riboflavin → h+ + ADP + FMN  (mitochondria)
   Genes: PAS_chr4_0996

4. 3,4-Dihydroxy-2-butanone-4-phosphate synthase, EC 4.1.99.12
   d-ribulose 5-phosphate → h+ + formate + 3,4-dihydroxy-2-butanone 4-phosphate  (cytosol)
   Genes: PAS_chr3_0167

5. riboflavin synthase, EC 2.5.1.-
   4-(1-d-ribitylamino)-5-aminouracil + 3,4-dihydroxy-2-butanone 4-phosphate → 2 H2O + phosphate + 6,7-dimethyl-8-(1-d-ribityl)lumazine  (cytosol)
   Genes: PAS_chr3_1037

6. riboflavin synthase, EC 2.5.1.9
   2 6,7-dimethyl-8-(1-d-ribityl)lumazine → 4-(1-d-ribitylamino)-5-aminouracil + riboflavin  (cytosol)
   Genes: PAS_chr4_0081

7. FMN adenylyltransferase, EC 2.7.7.2
   h+ + ATP + FMN → diphosphate + Flavin adenine dinucleotide oxidized  (cytosol)
   Genes: PAS_chr1-3_0240

Genes: PAS_chr2-1_0103, PAS_chr3_0156, PAS_chr4_0996, PAS_chr3_0167, PAS_chr1-3_0240, PAS_chr3_1037, PAS_chr4_0081

Subsystem: Riboflavin Metabolism